One subsystem of AGORA2 Escherichia coli P0302293 7, a genome-scale metabolic model of Escherichia coli P0302293 7, version 2.01: 190 reactions and 28 genes (part 1 of 2).

- 14-methyl-hexa-decanoyl-ACP + CoA <=> acyl carrier protein + fa12coa,Anteiso-C17:0 CoA Anteisoheptadecanoyl-CoA in the cytosol. 14-methyl-hexa-decanoyl-ACP[acyl-carrier-protein] transferase (EC 2.3.1.180), encoded by ECP03022937_RS06160.
- 2-methylbutanoyl-CoA(4-) + acyl carrier protein <=> 2-methylbutanoyl-ACP,2-methylbutyryl-ACP + CoA in the cytosol. 2-methylbutanoyl-CoA[acyl-carrier-protein] transferase (EC 2.3.1.180), encoded by ECP03022937_RS06160.
- 12-methyl-tetra-decanoyl-ACP + CoA <=> acyl carrier protein + fa4coa,Anteiso-C15:0 CoA Anteisopentadecanoyl-CoA in the cytosol. 12-methyl-tetra-decanoyl-ACP[acyl-carrier-protein] transferase (EC 2.3.1.180), encoded by ECP03022937_RS06160.
- acyl carrier protein + isobutyryl-CoA(4-) <=> 2-methylpropionyl-ACP,isobutyryl-ACP + CoA in the cytosol. 2-methylpropionyl-CoA[acyl-carrier-protein] transferase (EC 2.3.1.180), encoded by ECP03022937_RS06160.
- 14-methyl-pentadecanoyl-ACP + CoA <=> acyl carrier protein + fa6coa,Iso-C16:0 CoA Isohexadecanoyl-CoA in the cytosol. 14-methyl-pentadecanoyl-ACP[acyl-carrier-protein] transferase (EC 2.3.1.180), encoded by ECP03022937_RS06160.
- 15-methyl-hexa-decanoyl-ACP + CoA <=> acyl carrier protein + fa11coa, Iso-C17:0 CoA Isoheptadecanoyl-CoA in the cytosol. 15-methyl-hexa-decanoyl-ACP[acyl-carrier-protein] transferase (EC 2.3.1.180), encoded by ECP03022937_RS06160.
- 13-methyl-tetra-decanoyl-ACP + CoA <=> acyl carrier protein + fa3coa,Iso-C15:0 CoA Isopentadecanoyl-CoA in the cytosol. 13-methyl-tetra-decanoyl-ACP[acyl-carrier-protein] transferase (EC 2.3.1.180), encoded by ECP03022937_RS06160.
- 12-methyl-tridecanoyl-ACP + CoA <=> acyl carrier protein + fa1coa,Iso-C14:0 CoA Isotetradecanoyl-CoA in the cytosol. 12-methyl-tridecanoyl-ACP[acyl-carrier-protein] transferase (EC 2.3.1.180), encoded by ECP03022937_RS06160.
- acyl carrier protein + Isovaleryl-CoA <=> 3-methylbutanoyl-ACP,isovaleryl-ACP + CoA in the cytosol. 3-methylbutanoyl-CoA[acyl-carrier-protein] transferase (EC 2.3.1.180), encoded by ECP03022937_RS06160.
- CoA + Palmitoyl-ACP (n-C16:0ACP) <=> acyl carrier protein + Palmitoyl-CoA (n-C16:0CoA) in the cytosol. hexadecanoyl-ACP[acyl-carrier-protein] transferase (EC 2.3.1.180), encoded by ECP03022937_RS06160.
- CoA + Octadecanoyl-ACP (n-C18:0ACP) <=> acyl carrier protein + Stearoyl-CoA (n-C18:0CoA) in the cytosol. stearyl-ACP[acyl-carrier-protein] transferase (EC 2.3.1.180), encoded by ECP03022937_RS06160.
- CoA + Myristoyl-ACP (n-C14:0ACP) <=> acyl carrier protein + Tetradecanoyl-CoA (n-C14:0CoA) in the cytosol. tetradecanoyl-ACP[acyl-carrier-protein] transferase (EC 2.3.1.180), encoded by ECP03022937_RS06160.
- 1-tetradecanoyl-sn-glycerol 3-phosphate + Tetradecanoyl-CoA (n-C14:0CoA) => CoA + 1,2-ditetradecanoyl-sn-glycerol 3-phosphate in the cytosol. myristoyl-1-acylglycerol-3-phosphate O-acyltransferase (EC 2.3.1.51), encoded by ECP03022937_RS17230.
- CTP + H+ + 1,2-ditetradecanoyl-sn-glycerol 3-phosphate => CDP-1,2-ditetradecanoylglycerol + Diphosphate in the cytosol. CDP-diacylglycerol synthetase (n-C14:0) (EC 2.7.7.41), encoded by ECP03022937_RS00860 or ECP03022937_RS09995.
- CDP-1,2-ditetradecanoylglycerol + H2O => CMP + 2 H+ + 1,2-ditetradecanoyl-sn-glycerol 3-phosphate in the cytosol. CDP-Diacylglycerol pyrophostatase (n-C14:0) (EC 3.6.1.26), encoded by ECP03022937_RS21865.
- CDP-1,2-ditetradecanoylglycerol + Glycerol 3-phosphate => CMP + H+ + Phosphatidylglycerophosphate (ditetradecanoyl, n-C14:0) in the cytosol. Phosphatidylglycerol synthase (n-C14:0) (EC 2.7.8.5), encoded by ECP03022937_RS11135 or ECP03022937_RS10000.
- H2O + Phosphatidylglycerophosphate (ditetradecanoyl, n-C14:0) => Phosphatidylglycerol (ditetradecanoyl, n-C14:0) + phosphate in the cytosol. phosphatidylglycerol phosphate phosphatase (n-C14:0) (EC 3.1.3.27), encoded by ECP03022937_RS02135 or ECP03022937_RS07645.
- 2 Phosphatidylglycerol (ditetradecanoyl, n-C14:0) <=> cardiolipin (tetratetradecanoyl, n-C14:0) + Glycerol in the cytosol. myristoyl-cardiolipin synthase (EC 2.7.8.-), encoded by ECP03022937_RS04310 or ECP03022937_RS07480.
- 2 Phosphatidylglycerol (dihexadecanoyl, n-C16:0) <=> cardiolipin (tetrahexadecanoyl, n-C16:0) + Glycerol in the cytosol. palmitoyl-cardiolipin synthase (EC 2.7.8.-), encoded by ECP03022937_RS04310 or ECP03022937_RS07480.
- 2 Phosphatidylglycerol (dioctadecanoyl, n-C18:0) <=> cardiolipin (tetraoctadecanoyl, n-C18:0) + Glycerol in the cytosol. stearoyl-cardiolipin synthase (EC 2.7.8.-), encoded by ECP03022937_RS07480 or ECP03022937_RS04310.
- 2 Phosphatidylglycerol (12-methyl-tetradecanoyl, anteiso-C15) <=> cardiolipin (12-methyl-tetradecanoyl, anteiso-C15) + Glycerol in the cytosol. anteisopentadecanoyl-cardiolipin synthase (EC 2.7.8.-), encoded by ECP03022937_RS07480 or ECP03022937_RS04310.
- 2 Phosphatidylglycerol (14-methyl-hexadecanoyl, anteiso-C17) <=> cardiolipin (14-methyl-hexadecanoyl, anteiso-C17) + Glycerol in the cytosol. anteisoheptadecanoyl-cardiolipin synthase (EC 2.7.8.-), encoded by ECP03022937_RS04310 or ECP03022937_RS07480.
- 2 Phosphatidylglycerol (12-methyltridecanoyl, iso-C14) <=> cardiolipin (12-methyl-tridecanoyl, iso-C14) + Glycerol in the cytosol. isotetradecanoyl-cardiolipin synthase (EC 2.7.8.-), encoded by ECP03022937_RS07480 or ECP03022937_RS04310.
- 2 Phosphatidylglycerol (13-methyltetradecanoyl, iso-C15) <=> cardiolipin (13-methyl-tetradecanoyl, iso-C15) + Glycerol in the cytosol. isopentadecanoyl-cardiolipin synthase (EC 2.7.8.-), encoded by ECP03022937_RS07480 or ECP03022937_RS04310.
- 2 Phosphatidylglycerol (14-methylpentadecanoyl, iso-C16) <=> cardiolipin (14-methyl-pentadecanoyl, iso-C16) + Glycerol in the cytosol. isohexadecanoyl-cardiolipin synthase (EC 2.7.8.-), encoded by ECP03022937_RS07480 or ECP03022937_RS04310.
- 2 Phosphatidylglycerol (15-methyl-hexadecanoyl, iso-C17) <=> cardiolipin (15-methyl-hexadecanoyl, iso-C17) + Glycerol in the cytosol. isoheptadecanoyl-cardiolipin synthase (EC 2.7.8.-), encoded by ECP03022937_RS04310 or ECP03022937_RS07480.
- Glycerol + NAD+ => glycerone + H+ + NADH in the cytosol. Glycerol dehydrogenase (EC 1.1.1.6), encoded by ECP03022937_RS22045 or ECP03022937_RS02965.
- ATP + Glycerol => ADP + Glycerol 3-phosphate + H+ in the cytosol. Glycerol Kinase (EC 2.7.1.30), encoded by ECP03022937_RS21905.
- Dodecanoyl-ACP (n-C12:0ACP) + Glycerol 3-phosphate => 1-acyl-sn-glycerol 3-phosphate(2-) + acyl carrier protein in the cytosol. glycerol-3-phosphate acyltransferase (C12:0) (EC 2.3.1.15), encoded by ECP03022937_RS22560 or (ECP03022937_RS06150 and ECP03022937_RS17485).
- 1-acyl-sn-glycerol 3-phosphate(2-) + Dodecanoyl-ACP (n-C12:0ACP) => acyl carrier protein + 1,2-didodecanoyl-sn-glycerol 3-phosphate in the cytosol. 1-tetradecanoyl-sn-glycerol 3-phosphate O-acyltransferase (n-C12:0) (EC 2.3.1.51), encoded by ECP03022937_RS17230.
- CTP + H+ + 1,2-didodecanoyl-sn-glycerol 3-phosphate => CDP-1,2-didodecanoylglycerol + Diphosphate in the cytosol. CDP-diacylglycerol synthetase (n-C12:0) (EC 2.7.7.41), encoded by ECP03022937_RS09995 or ECP03022937_RS00860.
- CDP-1,2-didodecanoylglycerol + H2O => CMP + 2 H+ + 1,2-didodecanoyl-sn-glycerol 3-phosphate in the cytosol. CDP-Diacylglycerol pyrophostatase (n-C12:0) (EC 3.6.1.26), encoded by ECP03022937_RS21865.
- CDP-1,2-didodecanoylglycerol + Glycerol 3-phosphate => CMP + H+ + Phosphatidylglycerophosphate (didodecanoyl, n-C12:0) in the cytosol. Phosphatidylglycerol synthase (n-C12:0) (EC 2.7.8.5), encoded by ECP03022937_RS11135 or ECP03022937_RS10000.
- H2O + Phosphatidylglycerophosphate (didodecanoyl, n-C12:0) => Phosphatidylglycerol (didodecanoyl, n-C12:0) + phosphate in the cytosol. phosphatidylglycerol phosphate phosphatase (n-C14:0) (EC 3.1.3.27), encoded by ECP03022937_RS02135 or ECP03022937_RS07645.
- CDP-1,2-didodecanoylglycerol + L-serine => CMP + H+ + phosphatidylserine (didodecanoyl, n-C12:0) in the cytosol. Phosphatidylserine syntase (n-C12:0) (EC 2.7.8.8), encoded by ECP03022937_RS14545.
- H+ + phosphatidylserine (didodecanoyl, n-C12:0) => CO2 + phosphatidylethanolamine (didodecanoyl, n-C12:0) in the cytosol. Phosphatidylserine decarboxylase (n-C12:0) (EC 4.1.1.65), encoded by ECP03022937_RS23165.
- 1-acyl-sn-glycerol 3-phosphate(2-) + H2O => laurate + Glycerol 3-phosphate + H+ in the cytosol. Lysophospholipase L1 (2-acylglycerophosphotidate, n-C12:0) (EC 3.1.1.5), encoded by ECP03022937_RS21375.
- Glycerol 3-phosphate + Myristoyl-ACP (n-C14:0ACP) => 1-tetradecanoyl-sn-glycerol 3-phosphate + acyl carrier protein in the cytosol. glycerol-3-phosphate acyltransferase (C14:0) (EC 2.3.1.15), encoded by ECP03022937_RS22560 or (ECP03022937_RS06150 and ECP03022937_RS17485).
- 1-tetradecanoyl-sn-glycerol 3-phosphate + Myristoyl-ACP (n-C14:0ACP) => acyl carrier protein + 1,2-ditetradecanoyl-sn-glycerol 3-phosphate in the cytosol. 1-tetradecanoyl-sn-glycerol 3-phosphate O-acyltransferase (n-C14:0) (EC 2.3.1.51), encoded by ECP03022937_RS17230.
- 1-tetradecanoyl-sn-glycerol 3-phosphate + H2O => Glycerol 3-phosphate + H+ + tetradecanoate (n-C14:0) in the cytosol. Lysophospholipase L1 (2-acylglycerophosphotidate, n-C14:0) (EC 3.1.1.5), encoded by ECP03022937_RS21375.
- Glycerol 3-phosphate + cis-tetradec-7-enoyl-[acyl-carrier protein] (n-C14:1) => 1-tetradec-7-enoyl-sn-glycerol 3-phosphate + acyl carrier protein in the cytosol. glycerol-3-phosphate acyltransferase (C14:1) (EC 2.3.1.15), encoded by ECP03022937_RS22560 or (ECP03022937_RS06150 and ECP03022937_RS17485).
- 1-tetradec-7-enoyl-sn-glycerol 3-phosphate + cis-tetradec-7-enoyl-[acyl-carrier protein] (n-C14:1) => acyl carrier protein + 1,2-ditetradec-7-enoyl-sn-glycerol 3-phosphate in the cytosol. 1-tetradec-7-enoyl-sn-glycerol 3-phosphate O-acyltransferase (n-C14:1) (EC 2.3.1.51), encoded by ECP03022937_RS17230.
- CTP + H+ + 1,2-ditetradec-7-enoyl-sn-glycerol 3-phosphate => CDP-1,2-ditetradec-7-enoylglycerol + Diphosphate in the cytosol. CDP-diacylglycerol synthetase (n-C14:1) (EC 2.7.7.41), encoded by ECP03022937_RS09995 or ECP03022937_RS00860.
- CDP-1,2-ditetradec-7-enoylglycerol + H2O => CMP + 2 H+ + 1,2-ditetradec-7-enoyl-sn-glycerol 3-phosphate in the cytosol. CDP-Diacylglycerol pyrophostatase (n-C14:1) (EC 3.6.1.26), encoded by ECP03022937_RS21865.
- CDP-1,2-ditetradec-7-enoylglycerol + Glycerol 3-phosphate => CMP + H+ + Phosphatidylglycerophosphate (ditetradec-7-enoyl, n-C14:1) in the cytosol. Phosphatidylglycerol synthase (n-C14:1) (EC 2.7.8.5), encoded by ECP03022937_RS10000 or ECP03022937_RS11135.
- H2O + Phosphatidylglycerophosphate (ditetradec-7-enoyl, n-C14:1) => Phosphatidylglycerol (ditetradec-7-enoyl, n-C14:1) + phosphate in the cytosol. phosphatidylglycerol phosphate phosphatase (n-C14:1) (EC 3.1.3.27), encoded by ECP03022937_RS02135 or ECP03022937_RS07645.
- CDP-1,2-ditetradec-7-enoylglycerol + L-serine => CMP + H+ + phosphatidylserine (ditetradec-7-enoyl, n-C14:1) in the cytosol. Phosphatidylserine syntase (n-C14:1) (EC 2.7.8.8), encoded by ECP03022937_RS14545.
- H+ + phosphatidylserine (ditetradec-7-enoyl, n-C14:1) => CO2 + phosphatidylethanolamine (ditetradec-7-enoyl, n-C14:1) in the cytosol. Phosphatidylserine decarboxylase (n-C14:1) (EC 4.1.1.65), encoded by ECP03022937_RS23165.
- 1-tetradec-7-enoyl-sn-glycerol 3-phosphate + H2O => Glycerol 3-phosphate + H+ + tetradecenoate (n-C14:1) in the cytosol. Lysophospholipase L1 (2-acylglycerophosphotidate, n-C14:1) (EC 3.1.1.5), encoded by ECP03022937_RS21375.
- Glycerol 3-phosphate + Palmitoyl-ACP (n-C16:0ACP) => 1-hexadecanoyl-sn-glycerol 3-phosphate + acyl carrier protein in the cytosol. glycerol-3-phosphate acyltransferase (C16:0) (EC 2.3.1.15), encoded by ECP03022937_RS22560 or (ECP03022937_RS06150 and ECP03022937_RS17485).
- 1-hexadecanoyl-sn-glycerol 3-phosphate + Palmitoyl-CoA (n-C16:0CoA) => CoA + 1,2-dihexadecanoyl-sn-glycerol 3-phosphate in the cytosol. palmitoyl-1-acylglycerol-3-phosphate O-acyltransferase (EC 2.3.1.51), encoded by ECP03022937_RS17230.
- CTP + H+ + 1,2-dihexadecanoyl-sn-glycerol 3-phosphate => CDP-1,2-dihexadecanoylglycerol + Diphosphate in the cytosol. CDP-diacylglycerol synthetase (n-C16:0) (EC 2.7.7.41), encoded by ECP03022937_RS09995 or ECP03022937_RS00860.
- CDP-1,2-dihexadecanoylglycerol + H2O => CMP + 2 H+ + 1,2-dihexadecanoyl-sn-glycerol 3-phosphate in the cytosol. CDP-Diacylglycerol pyrophostatase (n-C16:0) (EC 3.6.1.26), encoded by ECP03022937_RS21865.
- CDP-1,2-dihexadecanoylglycerol + Glycerol 3-phosphate => CMP + H+ + Phosphatidylglycerophosphate (dihexadecanoyl, n-C16:0) in the cytosol. Phosphatidylglycerol synthase (n-C16:0) (EC 2.7.8.5), encoded by ECP03022937_RS10000 or ECP03022937_RS11135.
- H2O + Phosphatidylglycerophosphate (dihexadecanoyl, n-C16:0) => Phosphatidylglycerol (dihexadecanoyl, n-C16:0) + phosphate in the cytosol. phosphatidylglycerol phosphate phosphatase (n-C16:0) (EC 3.1.3.27), encoded by ECP03022937_RS02135 or ECP03022937_RS07645.
- CDP-1,2-dihexadecanoylglycerol + L-serine => CMP + H+ + phosphatidylserine (dihexadecanoyl, n-C16:0) in the cytosol. Phosphatidylserine syntase (n-C16:0) (EC 2.7.8.8), encoded by ECP03022937_RS14545.
- H+ + phosphatidylserine (dihexadecanoyl, n-C16:0) => CO2 + phosphatidylethanolamine (dihexadecanoyl, n-C16:0) in the cytosol. Phosphatidylserine decarboxylase (n-C16:0) (EC 4.1.1.65), encoded by ECP03022937_RS23165.
- 1-hexadecanoyl-sn-glycerol 3-phosphate + Palmitoyl-ACP (n-C16:0ACP) => acyl carrier protein + 1,2-dihexadecanoyl-sn-glycerol 3-phosphate in the cytosol. 1-hexadecanoyl-sn-glycerol 3-phosphate O-acyltransferase (n-C16:0) (EC 2.3.1.51), encoded by ECP03022937_RS17230.
- 1-hexadecanoyl-sn-glycerol 3-phosphate + H2O => Glycerol 3-phosphate + H+ + Hexadecanoate (n-C16:0) in the cytosol. Lysophospholipase L1 (2-acylglycerophosphotidate, n-C16:0) (EC 3.1.1.5), encoded by ECP03022937_RS21375.
- Glycerol 3-phosphate + cis-hexadec-9-enoyl-[acyl-carrier protein] (n-C16:1) => 1-hexadec-9-enoyl-sn-glycerol 3-phosphate + acyl carrier protein in the cytosol. glycerol-3-phosphate acyltransferase (C16:1) (EC 2.3.1.15), encoded by ECP03022937_RS22560 or (ECP03022937_RS17485 and ECP03022937_RS06150).
- 1-hexadec-9-enoyl-sn-glycerol 3-phosphate + cis-hexadec-9-enoyl-[acyl-carrier protein] (n-C16:1) => acyl carrier protein + 1,2-dihexadec-9-enoyl-sn-glycerol 3-phosphate in the cytosol. 1-hexadec-7-enoyl-sn-glycerol 3-phosphate O-acyltransferase (n-C16:1) (EC 2.3.1.51), encoded by ECP03022937_RS17230.
- CTP + H+ + 1,2-dihexadec-9-enoyl-sn-glycerol 3-phosphate => CDP-1,2-dihexadec-9-enoylglycerol + Diphosphate in the cytosol. CDP-diacylglycerol synthetase (n-C16:1) (EC 2.7.7.41), encoded by ECP03022937_RS09995 or ECP03022937_RS00860.
- CDP-1,2-dihexadec-9-enoylglycerol + H2O => CMP + 2 H+ + 1,2-dihexadec-9-enoyl-sn-glycerol 3-phosphate in the cytosol. CDP-Diacylglycerol pyrophostatase (n-C16:1) (EC 3.6.1.26), encoded by ECP03022937_RS21865.
- CDP-1,2-dihexadec-9-enoylglycerol + Glycerol 3-phosphate => CMP + H+ + Phosphatidylglycerophosphate (dihexadec-9-enoyl, n-C16:1) in the cytosol. Phosphatidylglycerol synthase (n-C16:1) (EC 2.7.8.5), encoded by ECP03022937_RS10000 or ECP03022937_RS11135.
- H2O + Phosphatidylglycerophosphate (dihexadec-9-enoyl, n-C16:1) => Phosphatidylglycerol (dihexadec-9-enoyl, n-C16:1) + phosphate in the cytosol. phosphatidylglycerol phosphate phosphatase (n-C16:1) (EC 3.1.3.27), encoded by ECP03022937_RS02135 or ECP03022937_RS07645.
- CDP-1,2-dihexadec-9-enoylglycerol + L-serine => CMP + H+ + phosphatidylserine (dihexadec-9-enoyl, n-C16:1) in the cytosol. Phosphatidylserine syntase (n-C16:1) (EC 2.7.8.8), encoded by ECP03022937_RS14545.
- H+ + phosphatidylserine (dihexadec-9-enoyl, n-C16:1) => CO2 + phosphatidylethanolamine (dihexadec-9enoyl, n-C16:1) in the cytosol. Phosphatidylserine decarboxylase (n-C16:1) (EC 4.1.1.65), encoded by ECP03022937_RS23165.
- 1-hexadec-9-enoyl-sn-glycerol 3-phosphate + H2O => Glycerol 3-phosphate + H+ + Hexadecenoate (n-C16:1) in the cytosol. Lysophospholipase L1 (2-acylglycerophosphotidate, n-C16:1) (EC 3.1.1.5), encoded by ECP03022937_RS21375.
- Glycerol 3-phosphate + Octadecanoyl-ACP (n-C18:0ACP) => 1-octadecanoyl-sn-glycerol 3-phosphate + acyl carrier protein in the cytosol. glycerol-3-phosphate acyltransferase (C18:0) (EC 2.3.1.15), encoded by ECP03022937_RS22560 or (ECP03022937_RS06150 and ECP03022937_RS17485).
- 1-octadecanoyl-sn-glycerol 3-phosphate + Stearoyl-CoA (n-C18:0CoA) => CoA + 1,2-dioctadecanoyl-sn-glycerol 3-phosphate in the cytosol. stearoyl-1-acylglycerol-3-phosphate O-acyltransferase (EC 2.3.1.51), encoded by ECP03022937_RS17230.
- CTP + H+ + 1,2-dioctadecanoyl-sn-glycerol 3-phosphate => CDP-1,2-dioctadecanoylglycerol + Diphosphate in the cytosol. CDP-diacylglycerol synthetase (n-C18:0) (EC 2.7.7.41), encoded by ECP03022937_RS09995 or ECP03022937_RS00860.
- CDP-1,2-dioctadecanoylglycerol + H2O => CMP + 2 H+ + 1,2-dioctadecanoyl-sn-glycerol 3-phosphate in the cytosol. CDP-Diacylglycerol pyrophostatase (n-C18:0) (EC 3.6.1.26), encoded by ECP03022937_RS21865.
- CDP-1,2-dioctadecanoylglycerol + Glycerol 3-phosphate => CMP + H+ + Phosphatidylglycerophosphate (dioctadecanoyl, n-C18:0) in the cytosol. Phosphatidylglycerol synthase (n-C18:0) (EC 2.7.8.5), encoded by ECP03022937_RS10000 or ECP03022937_RS11135.
- H2O + Phosphatidylglycerophosphate (dioctadecanoyl, n-C18:0) => Phosphatidylglycerol (dioctadecanoyl, n-C18:0) + phosphate in the cytosol. phosphatidylglycerol phosphate phosphatase (n-C18:0) (EC 3.1.3.27), encoded by ECP03022937_RS02135 or ECP03022937_RS07645.
- CDP-1,2-dioctadecanoylglycerol + L-serine => CMP + H+ + phosphatidylserine (dioctadecanoyl, n-C18:0) in the cytosol. Phosphatidylserine syntase (n-C18:0) (EC 2.7.8.8), encoded by ECP03022937_RS14545.
- H+ + phosphatidylserine (dioctadecanoyl, n-C18:0) => CO2 + phosphatidylethanolamine (dioctadecanoyl, n-C18:0) in the cytosol. Phosphatidylserine decarboxylase (n-C18:0) (EC 4.1.1.65), encoded by ECP03022937_RS23165.
- 1-octadecanoyl-sn-glycerol 3-phosphate + Octadecanoyl-ACP (n-C18:0ACP) => acyl carrier protein + 1,2-dioctadecanoyl-sn-glycerol 3-phosphate in the cytosol. 1-octadecanoyl-sn-glycerol 3-phosphate O-acyltransferase (n-C18:0) (EC 2.3.1.51), encoded by ECP03022937_RS17230.
- 1-octadecanoyl-sn-glycerol 3-phosphate + H2O => Glycerol 3-phosphate + H+ + octadecanoate (n-C18:0) in the cytosol. Lysophospholipase L1 (2-acylglycerophosphotidate, n-C18:0) (EC 3.1.1.5), encoded by ECP03022937_RS21375.
- Glycerol 3-phosphate + cis-octadec-11-enoyl-[acyl-carrier protein] (n-C18:1) => 1-octadec-11-enoyl-sn-glycerol 3-phosphate + acyl carrier protein in the cytosol. glycerol-3-phosphate acyltransferase (C18:1) (EC 2.3.1.15), encoded by ECP03022937_RS22560 or (ECP03022937_RS06150 and ECP03022937_RS17485).
- 1-octadec-11-enoyl-sn-glycerol 3-phosphate + cis-octadec-11-enoyl-[acyl-carrier protein] (n-C18:1) => acyl carrier protein + 1,2-dioctadec-11-enoyl-sn-glycerol 3-phosphate in the cytosol. 1-octadec-7-enoyl-sn-glycerol 3-phosphate O-acyltransferase (n-C18:1) (EC 2.3.1.51), encoded by ECP03022937_RS17230.
- CTP + H+ + 1,2-dioctadec-11-enoyl-sn-glycerol 3-phosphate => CDP-1,2-dioctadec-11-enoylglycerol + Diphosphate in the cytosol. CDP-diacylglycerol synthetase (n-C18:1) (EC 2.7.7.41), encoded by ECP03022937_RS00860 or ECP03022937_RS09995.
- CDP-1,2-dioctadec-11-enoylglycerol + H2O => CMP + 2 H+ + 1,2-dioctadec-11-enoyl-sn-glycerol 3-phosphate in the cytosol. CDP-Diacylglycerol pyrophostatase (n-C18:1) (EC 3.6.1.26), encoded by ECP03022937_RS21865.
- CDP-1,2-dioctadec-11-enoylglycerol + Glycerol 3-phosphate => CMP + H+ + Phosphatidylglycerophosphate (dioctadec-11-enoyl, n-C18:1) in the cytosol. Phosphatidylglycerol synthase (n-C18:1) (EC 2.7.8.5), encoded by ECP03022937_RS11135 or ECP03022937_RS10000.
- H2O + Phosphatidylglycerophosphate (dioctadec-11-enoyl, n-C18:1) => Phosphatidylglycerol (dioctadec-11-enoyl, n-C18:1) + phosphate in the cytosol. phosphatidylglycerol phosphate phosphatase (n-C18:1) (EC 3.1.3.27), encoded by ECP03022937_RS02135 or ECP03022937_RS07645.
- CDP-1,2-dioctadec-11-enoylglycerol + L-serine => CMP + H+ + phosphatidylserine (dioctadec-11-enoyl, n-C18:1) in the cytosol. Phosphatidylserine syntase (n-C18:1) (EC 2.7.8.8), encoded by ECP03022937_RS14545.
- H+ + phosphatidylserine (dioctadec-11-enoyl, n-C18:1) => CO2 + phosphatidylethanolamine (dioctadec-11-enoyl, n-C18:1) in the cytosol. Phosphatidylserine decarboxylase (n-C18:1) (EC 4.1.1.65), encoded by ECP03022937_RS23165.
- 1-octadec-11-enoyl-sn-glycerol 3-phosphate + H2O => Glycerol 3-phosphate + H+ + octadecenoate (n-C18:1) in the cytosol. Lysophospholipase L1 (2-acylglycerophosphotidate, n-C18:1) (EC 3.1.1.5), encoded by ECP03022937_RS21375.
- fa4coa,Anteiso-C15:0 CoA Anteisopentadecanoyl-CoA + Glycerol 3-phosphate + H+ => 1-anteisopentadecanoyl-sn-glycerol 3-phosphate (12-methyl-tetradecanoyl, anteiso-C15) + CoA in the cytosol. anteisopentadecanoyl-glycerol-3-phosphate O-acyltransferase (EC 2.3.1.15), encoded by ECP03022937_RS22560 or (ECP03022937_RS06150 and ECP03022937_RS17485).
- 1-anteisopentadecanoyl-sn-glycerol 3-phosphate (12-methyl-tetradecanoyl, anteiso-C15) + fa4coa,Anteiso-C15:0 CoA Anteisopentadecanoyl-CoA => CoA + H+ + 1,2-dianteisopentadecanoyl-sn-glycerol 3-phosphate (12-methyl-tetradecanoyl, anteiso-C15) in the cytosol. anteisopentadecanoyl-1-acylglycerol-3-phosphate O-acyltransferase (EC 2.3.1.51), encoded by ECP03022937_RS17230.
- CTP + H+ + 1,2-dianteisopentadecanoyl-sn-glycerol 3-phosphate (12-methyl-tetradecanoyl, anteiso-C15) => CDP-1,2-dianteisopentadecanoylglycerol (12-methyl-tetradecanoyl, anteiso-C15) + Diphosphate in the cytosol. anteisopentadecanoyl-phosphatidate cytidylyltransferase (EC 2.7.7.41), encoded by ECP03022937_RS00860 or ECP03022937_RS09995.
- CDP-1,2-dianteisopentadecanoylglycerol (12-methyl-tetradecanoyl, anteiso-C15) + Glycerol 3-phosphate => CMP + H+ + Phosphatidylglycerophosphate (12-methyl-tetradecanoyl, anteiso-C15) in the cytosol. anteisopentadecanoyl-CDPdiacylglycerolsn-glycerol-3-phosphate 3-phosphatidyltransferase (EC 2.7.8.5), encoded by ECP03022937_RS11135 or ECP03022937_RS10000.
- H2O + Phosphatidylglycerophosphate (12-methyl-tetradecanoyl, anteiso-C15) => Phosphatidylglycerol (12-methyl-tetradecanoyl, anteiso-C15) + phosphate in the cytosol. anteisopentadecanoyl-Phosphatidylglycerophosphate phosphohydrolase (EC 3.1.3.27), encoded by ECP03022937_RS02135 or ECP03022937_RS07645.
- CDP-1,2-dianteisopentadecanoylglycerol (12-methyl-tetradecanoyl, anteiso-C15) + L-serine => CMP + H+ + Phosphatidylserine (12-methyl-tetradecanoyl, anteiso-C15) in the cytosol. anteisopentadecanoyl-CDPdiacylglycerol-serine O-phosphatidyltransferase (EC 2.7.8.8), encoded by ECP03022937_RS14545.
- H+ + Phosphatidylserine (12-methyl-tetradecanoyl, anteiso-C15) => CO2 + Phosphatidylethanolamine (12-methyl-tetradecanoyl, anteiso-C15) in the cytosol. anteisopentadecanoyl-phosphatidylserine decarboxylase (EC 4.1.1.65), encoded by ECP03022937_RS23165.
- fa12coa,Anteiso-C17:0 CoA Anteisoheptadecanoyl-CoA + Glycerol 3-phosphate => 1-anteisoheptadecanoyl-sn-glycerol 3-phosphate (14-methyl-hexadecanoyl, anteiso-C17) + CoA in the cytosol. anteisoheptadecanoyl-glycerol-3-phosphate O-acyltransferase (EC 2.3.1.15), encoded by ECP03022937_RS22560 or (ECP03022937_RS06150 and ECP03022937_RS17485).
- 1-anteisoheptadecanoyl-sn-glycerol 3-phosphate (14-methyl-hexadecanoyl, anteiso-C17) + fa12coa,Anteiso-C17:0 CoA Anteisoheptadecanoyl-CoA => CoA + 1,2-dianteisoheptadecanoyl-sn-glycerol 3-phosphate (14-methyl-hexadecanoyl, anteiso-C17) in the cytosol. anteisoheptadecanoyl-1-acylglycerol-3-phosphate O-acyltransferase (EC 2.3.1.51), encoded by ECP03022937_RS17230.
- CTP + H+ + 1,2-dianteisoheptadecanoyl-sn-glycerol 3-phosphate (14-methyl-hexadecanoyl, anteiso-C17) => CDP-1,2-dianteisoheptadecanoylglycerol (14-methyl-hexadecanoyl, anteiso-C17) + Diphosphate in the cytosol. anteisoheptadecanoyl-phosphatidate cytidylyltransferase (EC 2.7.7.41), encoded by ECP03022937_RS09995 or ECP03022937_RS00860.

Subsystem: Glycerophospholipid metabolism